A KEGG organism pathway
Organism: Bacillus anthracis SVA11 (Prokaryotes > Bacteria > Bacilli > Bacillus)
Projected from a reference pathway through KEGG orthologs, so not all of it need apply to this organism.

Interactions and regulation (reference wiring, genes placed by orthology)
  BAPAT_4440 [iscS]/BAPAT_4475 [iscS]/BAPAT_4697 [iscS] activates BAPAT_1513 [TST].
  BAPAT_4440 [iscS]/BAPAT_4475 [iscS]/BAPAT_4697 [iscS] activates BAPAT_0748 [tusA].
  BAPAT_2044 [moaD]/BAPAT_3467 [moaD]/BAPAT_4767 [moaD] binds BAPAT_2041 [moeB]/BAPAT_3470 [moeB]/BAPAT_4772 [moeB].
  BAPAT_2044 [moaD]/BAPAT_3467 [moaD]/BAPAT_4767 [moaD] activates BAPAT_2043 [MOCS2B]/BAPAT_3468 [MOCS2B]/BAPAT_4768 [MOCS2B].
  BAPAT_4440 [iscS]/BAPAT_4475 [iscS]/BAPAT_4697 [iscS] activates BAPAT_2041 [moeB]/BAPAT_3470 [moeB]/BAPAT_4772 [moeB].
  BAPAT_4440 [iscS]/BAPAT_4475 [iscS]/BAPAT_4697 [iscS] activates BAPAT_4696 [thiI].
  BAPAT_4696 [thiI] binds BAPAT_0709 [thiF].
  BAPAT_0707 [thiS] activates BAPAT_0709 [thiF].

Genes
  BAPAT_4440: Cysteine desulfurase / Selenocysteine lyase [K04487; EC 2.8.1.7]
  BAPAT_4475: cystathionine gamma-lyase [K04487; EC 2.8.1.7]
  BAPAT_4697: aminotransferase, class V [K04487; EC 2.8.1.7]
  BAPAT_1513: thiosulfate sulfurtransferase [K01011; EC 2.8.1.1, 2.8.1.2]
  BAPAT_0748: hypothetical protein [K04085; EC 2.8.1.-]
  BAPAT_4439: tRNA (5-methyl aminomethyl-2-thiouridylate)-methyltransferase [K00566; EC 2.8.1.13]
  BAPAT_2043: Molybdopterin converting factor, subunit 2 [K03635; EC 2.8.1.12]
  BAPAT_3468: Molybdopterin converting factor, subunit 2 [K03635; EC 2.8.1.12]
  BAPAT_4768: Molybdopterin converting factor, subunit 2 [K03635; EC 2.8.1.12]
  BAPAT_2040: GTP cyclohydrolase subunit MoaA [K03639; EC 4.1.99.22]
  BAPAT_3472: Molybdenum cofactor biosynthesis protein A [K03639; EC 4.1.99.22]
  BAPAT_4773: GTP cyclohydrolase subunit MoaA [K03639; EC 4.1.99.22]
  BAPAT_2044: Molybdopterin converting factor, subunit [K03636]
  BAPAT_3467: Molybdopterin converting factor, subunit [K03636]
  BAPAT_4767: Molybdopterin converting factor, subunit [K03636]
  BAPAT_2041: Molybdopterin biosynthesis MoeB protein [K21029; EC 2.7.7.80]
  BAPAT_3470: Molybdopterin biosynthesis protein MoeB [K21029; EC 2.7.7.80]
  BAPAT_4772: Molybdopterin biosynthesis protein MoeB [K21029; EC 2.7.7.80]
  BAPAT_4771: Molybdenum cofactor biosynthesis protein C [K03637; EC 4.6.1.17]
  BAPAT_4814: molybdenum cofactor biosynthesis protein MoaB [K03638; EC 2.7.7.75]
  BAPAT_4696: thiamine biosynthesis protein thiI [K03151; EC 2.8.1.4]
  BAPAT_0707: Thiamine biosynthesis protein [K03154]
  BAPAT_0709: HesA/moeB/thiF family protein [K03148; EC 2.7.7.73]

Name of this pathway: Sulfur relay system - Bacillus anthracis SVA11
KEGG pathway bans04122
Class: Genetic Information Processing > Folding, sorting and degradation
